Folate biosynthesis in an organism or community that the file does not name
Subsystem of iCZ843_H_2 (abzuniga22/gem3), a genome-scale metabolic model of an organism or community that the file does not name. It holds 7 reactions and 5 genes.
The model file names no subsystems; reactions are grouped by the subsystem or pathway that their identifiers have in BiGG, VMH, KEGG or MetaCyc, so a group may be only a fragment of its pathway.

1. 10-Formyltetrahydrofolate:L-glutamate ligase (ADP-forming), EC 6.3.2.17
   10-Formyltetrahydrofolate + ATP + L-Glutamate → 10-Formyltetrahydrofolyl L-glutamate + ADP + Phosphate  (mitochondrion)
   Genes: (genemark_Scaffold_89-abinit-gene-0.34) or (maker_Scaffold_2187-snap-gene-0.47)

2. Dihydrofolate:NAD+ oxidoreductase, EC 1.5.1.3
   Folate + H+ + NADH → 7,8-Dihydrofolate + NAD+  (cytoplasm)
   Genes: maker_Scaffold_2594-augustus-gene-0.16

3. 2-Amino-4-hydroxy-6-hydroxymethyl-7,8-dihydropteridine:4-aminobenzoate 2-amino-4-hydroxydihydropteridine-6-methenyltransferase
   2-Amino-4-hydroxy-6-hydroxymethyl-7,8-dihydropteridine + 4-Aminobenzoate → Dihydropteroate + H2O  (cytoplasm)

4. gamma-glutamyl hydrolase, EC 3.4.17.11
   H2O + Tetrahydrofolyl-[Glu](2) → L-Glutamate + H+ + 5,6,7,8-Tetrahydrofolate  (cytoplasm)
   Genes: (maker_Scaffold_1600-augustus-gene-0.4) or (maker_Scaffold_374-snap-gene-0.188)

5. 10-Formyltetrahydrofolate:L-glutamate ligase (ADP-forming), EC 6.3.2.17
   10-Formyltetrahydrofolate + ATP + L-Glutamate → 10-Formyltetrahydrofolyl L-glutamate + ADP + Phosphate  (cytoplasm)
   Genes: (maker_Scaffold_2187-snap-gene-0.47) or (genemark_Scaffold_89-abinit-gene-0.34)

6. 5,6,7,8-Tetrahydrofolate:NAD+ oxidoreductase, EC 1.5.1.3
   Folate + 2 H+ + 2 NADH → 2 NAD+ + 5,6,7,8-Tetrahydrofolate  (cytoplasm)
   Genes: maker_Scaffold_2594-augustus-gene-0.16

7. 5,6,7,8-Tetrahydrofolate:NADP+ oxidoreductase, EC 1.5.1.3
   Folate + 2 H+ + 2 NADPH → 2 NADP+ + 5,6,7,8-Tetrahydrofolate  (cytoplasm)
   Genes: maker_Scaffold_2594-augustus-gene-0.16